Pantothenate and CoA biosynthesis - Variovorax sp. YR566
KEGG pathway vay00770
Organism: Variovorax sp. YR566 (Prokaryotes > Bacteria > Betaproteobacteria > Variovorax)
The steps and any description are KEGG's general ones. This genome's genes are matched to them by orthology.
Only part of this genome's gene assignments is listed here.
Class: Metabolism > Metabolism of cofactors and vitamins

Reactions:
* Pyruvate => (S)-2-Acetolactate. (S)-2-Acetolactate + CO2 <=> 2 Pyruvate (R00226, EC 2.2.1.6). Catalysed by acetolactate synthase I/III small subunit: ilvN (ACTG4X_16155).
